Glutamate metabolism in an organism or community that the file does not name
Subsystem of SRR9220428.asm1 (Gibbons-Lab/2021_microbiome_course_data), a genome-scale metabolic model of an organism or community that the file does not name. It holds 9 reactions and 22 genes.
The model file names no subsystems; reactions are grouped by the subsystem or pathway that their identifiers have in BiGG, VMH, KEGG or MetaCyc, so a group may be only a fragment of its pathway.

- L-Glutamine + H2O → L-Glutamate + Ammonium in the periplasm. Glutaminase (EC 1.4.1.13, 1.4.7.1, 3.5.1.2, 3.5.1.38, 4.3.3.6, 6.3.4.2, 6.3.5.2, 6.3.5.4, 6.3.5.5), encoded by k141_173_11 or k141_178_133.
- N-Acetyl-D-glucosamine 1-phosphate + H+ + UTP ⇌ Diphosphate + UDP-N-acetyl-D-galactosamine in the cytosol. UDP N acetylglucosamine diphosphorylase (EC 2.7.7.23), encoded by k141_108_69.
- ATP + L-Glutamate + Ammonium → ADP + L-Glutamine + H+ + Phosphate in the cytosol. Glutamine synthetase (EC 6.3.1.2), encoded by k141_106_40 or k141_140_17.
- L-Glutamine + H2O → L-Glutamate + Ammonium in the cytosol. Glutaminase (EC 1.4.1.13, 1.4.7.1, 3.5.1.2, 3.5.1.38, 4.3.3.6, 6.3.4.2, 6.3.5.2, 6.3.5.4, 6.3.5.5), encoded by k141_152_96 or k141_173_11 or k141_178_89 or k141_56_104 or k141_56_105 or k141_60_41 or k141_99_185 or k141_99_227.
- L-Glutamate + H+ → 4-Aminobutanoate + CO2 in the cytosol. Glutamate Decarboxylase (EC 4.1.1.15), encoded by k141_173_31 or k141_57_1 or k141_60_1.
- L-Glutamate + H2O + NAD+ ⇌ 2-Oxoglutarate + H+ + NADH + Ammonium in the cytosol. Glutamate dehydrogenase  NAD (EC 1.4.1.2, 1.4.1.3, 1.4.1.4), encoded by k141_178_138.
- L-Glutamate + H2O + NADP+ ⇌ 2-Oxoglutarate + H+ + NADPH + Ammonium in the cytosol. Glutamate dehydrogenase (NADP) (EC 1.4.1.13, 1.4.1.3, 1.4.1.4), encoded by k141_178_138 or (k141_162_239 and k141_162_240).
- 2-Oxoglutarate + L-Glutamine + H+ + NADH → 2 L-Glutamate + NAD+ in the cytosol. Glutamate synthase  NADH2 (EC 1.4.1.14), encoded by k141_162_239 or k141_60_109 or k141_99_185 or (k141_162_239 and k141_162_240) or (k141_162_239 and k141_179_54 and k141_68_118).
- 2-Oxoglutarate + L-Glutamine + H+ + NADPH → 2 L-Glutamate + NADP+ in the cytosol. Glutamate synthase (NADPH) (EC 1.4.1.13), encoded by k141_162_239 or k141_162_240 or k141_60_109 or k141_99_185 or (k141_162_239 and k141_162_240) or (k141_162_239 and k141_50_42).